# Pentose phosphate pathway - Devosia sp. D6-9
KEGG pathway devd00030
Organism: Devosia sp. D6-9 (Prokaryotes > Bacteria > Alphaproteobacteria > Devosia)
The steps and any description are KEGG's general ones. This genome's genes are matched to them by orthology.
Only part of this genome's gene assignments is listed here.
Class: Metabolism > Carbohydrate metabolism

[Pentose phosphate pathway, oxidative phase, glucose-6P => ribulose-5P (module M00006, complete in this genome)]
Step 1: beta-D-Glucose 6-phosphate => D-Glucono-1,5-lactone 6-phosphate. beta-D-Glucose 6-phosphate + NADP+ <=> D-Glucono-1,5-lactone 6-phosphate + NADPH + H+ (R02736, EC 1.1.1.363, 1.1.1.49). Catalysed by glucose-6-phosphate 1-dehydrogenase: zwf (GHV40_21395). Alternatively: beta-D-Glucose 6-phosphate + NAD+ <=> D-Glucono-1,5-lactone 6-phosphate + NADH + H+ (R10907, EC 1.1.1.363). Catalysed by glucose-6-phosphate 1-dehydrogenase: zwf.
Step 2: D-Glucono-1,5-lactone 6-phosphate => 6-Phospho-D-gluconate. D-Glucono-1,5-lactone 6-phosphate + H2O <=> 6-Phospho-D-gluconate (R02035, EC 3.1.1.31). Catalysed by 6-phosphogluconolactonase: pgl (GHV40_21400); 6-phosphogluconolactonase: GHV40_14530.
Step 3: 6-Phospho-D-gluconate => D-Ribulose 5-phosphate. 6-Phospho-D-gluconate + NADP+ <=> D-Ribulose 5-phosphate + CO2 + NADPH + H+ (R01528, EC 1.1.1.44). Catalysed by 6-phosphogluconate dehydrogenase: gndA (GHV40_08715). Alternatively: 6-Phospho-D-gluconate + NAD+ <=> D-Ribulose 5-phosphate + CO2 + NADH + H+ (R10221, EC 1.1.1.343). Catalysed by 6-phosphogluconate dehydrogenase: gndA.

[Pentose phosphate pathway, non-oxidative phase, fructose-6P => ribose-5P (module M00007, complete in this genome)]
Step 1: D-Fructose 6-phosphate + D-Glyceraldehyde 3-phosphate <=> D-Erythrose 4-phosphate + D-Xylulose 5-phosphate (R01067, EC 2.2.1.1). Catalysed by transketolase: tkt (GHV40_04295).
Step 2: D-Erythrose 4-phosphate + D-Fructose 6-phosphate <=> Sedoheptulose 7-phosphate + D-Glyceraldehyde 3-phosphate. Sedoheptulose 7-phosphate + D-Glyceraldehyde 3-phosphate <=> D-Erythrose 4-phosphate + D-Fructose 6-phosphate (R08575, EC 2.2.1.2). Catalysed by transaldolase: fsa (GHV40_17120).
Step 3: Sedoheptulose 7-phosphate + D-Glyceraldehyde 3-phosphate <=> D-Ribose 5-phosphate + D-Xylulose 5-phosphate (R01641, EC 2.2.1.1). Catalysed by transketolase: tkt.
Step 4: D-Xylulose 5-phosphate <=> D-Ribulose 5-phosphate. D-Ribulose 5-phosphate <=> D-Xylulose 5-phosphate (R01529, EC 5.1.3.1). Catalysed by ribulose-phosphate 3-epimerase: GHV40_08630.
Step 5: D-Ribulose 5-phosphate <=> D-Ribose 5-phosphate. D-Ribose 5-phosphate <=> D-Ribulose 5-phosphate (R01056, EC 5.3.1.6). Catalysed by ribose 5-phosphate isomerase A: rpiA (GHV40_15565).

[Entner-Doudoroff pathway, glucose-6P => glyceraldehyde-3P + pyruvate (module M00008, complete in this genome)]
Step 1: beta-D-Glucose 6-phosphate => D-Glucono-1,5-lactone 6-phosphate. Reaction R02736 (zwf), as in step 1 of module M00006.
Step 2: D-Glucono-1,5-lactone 6-phosphate => 6-Phospho-D-gluconate. Reaction R02035 (pgl, GHV40_14530), as in step 2 of module M00006.
Step 3: 6-Phospho-D-gluconate => 2-Dehydro-3-deoxy-6-phospho-D-gluconate. 6-Phospho-D-gluconate <=> 2-Dehydro-3-deoxy-6-phospho-D-gluconate + H2O (R02036, EC 4.2.1.12). Catalysed by phosphogluconate dehydratase: GHV40_21405.
Step 4: 2-Dehydro-3-deoxy-6-phospho-D-gluconate <=> D-Glyceraldehyde 3-phosphate + Pyruvate (R05605, EC 4.1.2.14). Catalysed by 2-dehydro-3-deoxyphosphogluconate aldolase / (4S)-4-hydroxy-2-oxoglutarate aldolase: eda (GHV40_03910).

[Further reactions]
  D-Fructose 1,6-bisphosphate <=> D-Glyceraldehyde 3-phosphate. D-Fructose 1,6-bisphosphate <=> Glycerone phosphate + D-Glyceraldehyde 3-phosphate (R01068, EC 4.1.2.13). Catalysed by fructose-bisphosphate aldolase, class II: fba (GHV40_15350).
  D-Ribose 5-phosphate <=> 5-Phospho-alpha-D-ribose 1-diphosphate. ATP + D-Ribose 5-phosphate <=> AMP + 5-Phospho-alpha-D-ribose 1-diphosphate (R01049, EC 2.7.6.1). Catalysed by ribose-phosphate pyrophosphokinase: prs (GHV40_06390), prs (GHV40_15580).
  D-Fructose 1,6-bisphosphate => D-Fructose 6-phosphate. D-Fructose 1,6-bisphosphate + H2O <=> D-Fructose 6-phosphate + Orthophosphate (R00762, EC 3.1.3.11). Catalysed by fructose-1,6-bisphosphatase II / sedoheptulose-1,7-bisphosphatase: glpX (GHV40_12775).
  D-Gluconic acid => 6-Phospho-D-gluconate. ATP + D-Gluconic acid <=> ADP + 6-Phospho-D-gluconate (R01737, EC 2.7.1.12). Catalysed by gluconokinase: GHV40_08705.
  D-Ribose <=> D-Ribose 5-phosphate. ATP + D-Ribose <=> ADP + D-Ribose 5-phosphate (R01051, EC 2.7.1.15). Catalysed by ribokinase: GHV40_20990.
  2-Deoxy-D-ribose 5-phosphate <=> D-Glyceraldehyde 3-phosphate. 2-Deoxy-D-ribose 5-phosphate <=> D-Glyceraldehyde 3-phosphate + Acetaldehyde (R01066, EC 4.1.2.4). Catalysed by deoxyribose-phosphate aldolase: deoC (GHV40_21555).
  Deoxyribose <=> 2-Deoxy-D-ribose 5-phosphate. 2-Deoxy-D-ribose 5-phosphate + ADP <=> Deoxyribose + ATP (R02750, EC 2.7.1.15). Catalysed by ribokinase: GHV40_20990.
  D-Ribose 1,5-bisphosphate => 5-Phospho-alpha-D-ribose 1-diphosphate. D-Ribose 1,5-bisphosphate + ATP <=> 5-Phospho-alpha-D-ribose 1-diphosphate + ADP (R06836, EC 2.7.4.23). Catalysed by ribose 1,5-bisphosphokinase: phnN (GHV40_20585).

[Modules complete in this genome]
  PRPP biosynthesis, ribose-5P => PRPP (M00005)
  Pentose phosphate pathway, oxidative phase, glucose-6P => ribulose-5P (M00006)
  Pentose phosphate pathway, non-oxidative phase, fructose-6P => ribose-5P (M00007)
  Entner-Doudoroff pathway, glucose-6P => glyceraldehyde-3P + pyruvate (M00008)
